A KEGG organism pathway
Organism: Isoptericola dokdonensis (Prokaryotes > Bacteria > Actinomycetota > Isoptericola) (part 1 of 3)
Derived from the reference map by orthology, which does not show that the pathway is active here.

## Reaction sequence 1
1) Pyruvate <=> (S)-2-Acetolactate. (S)-2-Acetolactate + CO2 <=> 2 Pyruvate (R00226, EC 2.2.1.6). Catalysed by acetolactate synthase I/II/III large subunit: ilvB1 (I598_0059); acetolactate synthase I/III small subunit: ilvH (I598_0060).
2) (S)-2-Acetolactate <=> 3-Hydroxy-3-methyl-2-oxobutanoic acid (R05071, EC 1.1.1.86). Catalysed by ketol-acid reductoisomerase: ilvC (I598_0061).
3) 3-Hydroxy-3-methyl-2-oxobutanoic acid <=> (R)-2,3-Dihydroxy-3-methylbutanoate. (R)-2,3-Dihydroxy-3-methylbutanoate + NADP+ <=> 3-Hydroxy-3-methyl-2-oxobutanoic acid + NADPH + H+ (R04440, EC 1.1.1.86). Catalysed by ketol-acid reductoisomerase: ilvC.
- Alternative to steps 2-3: (S)-2-Acetolactate => (R)-2,3-Dihydroxy-3-methylbutanoate. (R)-2,3-Dihydroxy-3-methylbutanoate + NADP+ <=> (S)-2-Acetolactate + NADPH + H+ (R04439, EC 1.1.1.86). Catalysed by ketol-acid reductoisomerase: ilvC.
4) (R)-2,3-Dihydroxy-3-methylbutanoate <=> 3-Methyl-2-oxobutanoic acid. (R)-2,3-Dihydroxy-3-methylbutanoate <=> 3-Methyl-2-oxobutanoic acid + H2O (R04441, EC 4.2.1.9). Catalysed by dihydroxy-acid dehydratase: ilvD_1 (I598_0051), ilvD_2 (I598_0053).
5) 3-Methyl-2-oxobutanoic acid <=> L-Valine. L-Valine + 2-Oxoglutarate <=> 3-Methyl-2-oxobutanoic acid + L-Glutamate (R01214, EC 2.6.1.42). Catalysed by branched-chain amino acid aminotransferase: ilvE (I598_0066), dat (I598_0480).
6) New starting compound: 2-Oxobutanoate <=> (S)-2-Aceto-2-hydroxybutanoate. Pyruvate + 2-Oxobutanoate <=> (S)-2-Aceto-2-hydroxybutanoate + CO2 (R08648, EC 2.2.1.6). Catalysed by acetolactate synthase I/II/III large subunit: ilvB1; acetolactate synthase I/III small subunit: ilvH.
7) (S)-2-Aceto-2-hydroxybutanoate <=> (R)-3-Hydroxy-3-methyl-2-oxopentanoate (R05069, EC 1.1.1.86). Catalysed by ketol-acid reductoisomerase: ilvC.
8) (R)-3-Hydroxy-3-methyl-2-oxopentanoate <=> (R)-2,3-Dihydroxy-3-methylpentanoate. (R)-2,3-Dihydroxy-3-methylpentanoate + NADP+ <=> (R)-3-Hydroxy-3-methyl-2-oxopentanoate + NADPH + H+ (R05068, EC 1.1.1.86). Catalysed by ketol-acid reductoisomerase: ilvC.
9) (R)-2,3-Dihydroxy-3-methylpentanoate <=> (S)-3-Methyl-2-oxopentanoic acid. (R)-2,3-Dihydroxy-3-methylpentanoate <=> (S)-3-Methyl-2-oxopentanoic acid + H2O (R05070, EC 4.2.1.9). Catalysed by dihydroxy-acid dehydratase: ilvD_1, ilvD_2.
10) (S)-3-Methyl-2-oxopentanoic acid <=> L-Isoleucine. L-Isoleucine + 2-Oxoglutarate <=> (S)-3-Methyl-2-oxopentanoic acid + L-Glutamate (R02199, EC 2.6.1.42). Catalysed by branched-chain amino acid aminotransferase: ilvE, dat.

## Reaction sequence 2
1) 5-Phospho-alpha-D-ribose 1-diphosphate <=> 1-(5-Phospho-D-ribosyl)-ATP. 1-(5-Phospho-D-ribosyl)-ATP + Diphosphate <=> ATP + 5-Phospho-alpha-D-ribose 1-diphosphate (R01071, EC 2.4.2.17). Catalysed by ATP phosphoribosyltransferase: hisG (I598_0608).
2) 1-(5-Phospho-D-ribosyl)-ATP <=> Phosphoribosyl-AMP. 1-(5-Phospho-D-ribosyl)-ATP + H2O <=> Phosphoribosyl-AMP + Diphosphate (R04035, EC 3.6.1.31). Catalysed by phosphoribosyl-ATP pyrophosphohydrolase: hisE (I598_0607).
3) Phosphoribosyl-AMP <=> 5-(5-Phospho-D-ribosylaminoformimino)-1-(5-phosphoribosyl)-imidazole-4-carboxamide. Phosphoribosyl-AMP + H2O <=> 5-(5-Phospho-D-ribosylaminoformimino)-1-(5-phosphoribosyl)-imidazole-4-carboxamide (R04037, EC 3.5.4.19). Catalysed by phosphoribosyl-AMP cyclohydrolase: I598_0763.
4) 5-(5-Phospho-D-ribosylaminoformimino)-1-(5-phosphoribosyl)-imidazole-4-carboxamide <=> N-(5'-Phospho-D-1'-ribulosylformimino)-5-amino-1-(5''-phospho-D-ribosyl)-4-imidazolecarboxamide (R04640, EC 5.3.1.16). Catalysed by phosphoribosyl isomerase A: priA_2 (I598_0943).
5) N-(5'-Phospho-D-1'-ribulosylformimino)-5-amino-1-(5''-phospho-D-ribosyl)-4-imidazolecarboxamide <=> D-erythro-1-(Imidazol-4-yl)glycerol 3-phosphate. N-(5'-Phospho-D-1'-ribulosylformimino)-5-amino-1-(5''-phospho-D-ribosyl)-4-imidazolecarboxamide + L-Glutamine <=> D-erythro-1-(Imidazol-4-yl)glycerol 3-phosphate + 1-(5'-Phosphoribosyl)-5-amino-4-imidazolecarboxamide + L-Glutamate (R04558, EC 4.3.2.10). Catalysed by imidazole glycerol-phosphate synthase subunit HisF: hisF (I598_0766); imidazole glycerol-phosphate synthase subunit HisH: hisH (I598_0944).
6) D-erythro-1-(Imidazol-4-yl)glycerol 3-phosphate <=> 3-(Imidazol-4-yl)-2-oxopropyl phosphate. D-erythro-1-(Imidazol-4-yl)glycerol 3-phosphate <=> 3-(Imidazol-4-yl)-2-oxopropyl phosphate + H2O (R03457, EC 4.2.1.19). Catalysed by imidazoleglycerol-phosphate dehydratase: hisB (I598_0946).
7) 3-(Imidazol-4-yl)-2-oxopropyl phosphate <=> L-Histidinol phosphate. L-Histidinol phosphate + 2-Oxoglutarate <=> 3-(Imidazol-4-yl)-2-oxopropyl phosphate + L-Glutamate (R03243, EC 2.6.1.9). Catalysed by histidinol-phosphate aminotransferase: hisC (I598_0947), pat_2 (I598_2181).
8) L-Histidinol phosphate <=> L-Histidinol. L-Histidinol phosphate + H2O <=> L-Histidinol + Orthophosphate (R03013, EC 3.1.3.15). Catalysed by histidinol-phosphatase: hisN (I598_3386).
9) L-Histidinol <=> L-Histidinal. L-Histidinol + NAD+ <=> L-Histidinal + NADH + H+ (R03012, EC 1.1.1.23). Catalysed by histidinol dehydrogenase: hisD (I598_0953).
10) L-Histidinal <=> L-Histidine. L-Histidinal + H2O + NAD+ <=> L-Histidine + NADH + H+ (R01163, EC 1.1.1.23). Catalysed by histidinol dehydrogenase: hisD.

## Reaction sequence 3
1) D-Glyceraldehyde 3-phosphate + Pyruvate <=> 1-Deoxy-D-xylulose 5-phosphate. Pyruvate + D-Glyceraldehyde 3-phosphate <=> 1-Deoxy-D-xylulose 5-phosphate + CO2 (R05636, EC 2.2.1.7). Catalysed by 1-deoxy-D-xylulose-5-phosphate synthase: dxs (I598_0451).
2) 1-Deoxy-D-xylulose 5-phosphate <=> 2-C-Methyl-D-erythritol 4-phosphate. 2-C-Methyl-D-erythritol 4-phosphate + NADP+ <=> 1-Deoxy-D-xylulose 5-phosphate + NADPH + H+ (R05688, EC 1.1.1.267). Catalysed by 1-deoxy-D-xylulose-5-phosphate reductoisomerase: dxr (I598_1058).
3) 2-C-Methyl-D-erythritol 4-phosphate <=> 4-(Cytidine 5'-diphospho)-2-C-methyl-D-erythritol. 2-C-Methyl-D-erythritol 4-phosphate + CTP <=> 4-(Cytidine 5'-diphospho)-2-C-methyl-D-erythritol + Diphosphate (R05633, EC 2.7.7.60). Catalysed by 2-C-methyl-D-erythritol 4-phosphate cytidylyltransferase: ispD (I598_3045).
4) 4-(Cytidine 5'-diphospho)-2-C-methyl-D-erythritol <=> 2-Phospho-4-(cytidine 5'-diphospho)-2-C-methyl-D-erythritol. 4-(Cytidine 5'-diphospho)-2-C-methyl-D-erythritol + ATP <=> 2-Phospho-4-(cytidine 5'-diphospho)-2-C-methyl-D-erythritol + ADP (R05634, EC 2.7.1.148). Catalysed by 4-diphosphocytidyl-2-C-methyl-D-erythritol kinase: ispE (I598_3176).
5) 2-Phospho-4-(cytidine 5'-diphospho)-2-C-methyl-D-erythritol <=> 2-C-Methyl-D-erythritol 2,4-cyclodiphosphate. 2-Phospho-4-(cytidine 5'-diphospho)-2-C-methyl-D-erythritol <=> 2-C-Methyl-D-erythritol 2,4-cyclodiphosphate + CMP (R05637, EC 4.6.1.12). Catalysed by 2-C-methyl-D-erythritol 2,4-cyclodiphosphate synthase: ispF (I598_3046).
6) 2-C-Methyl-D-erythritol 2,4-cyclodiphosphate <=> 1-Hydroxy-2-methyl-2-butenyl 4-diphosphate. 2-C-Methyl-D-erythritol 2,4-cyclodiphosphate + 2 Reduced ferredoxin <=> 1-Hydroxy-2-methyl-2-butenyl 4-diphosphate + H2O + 2 Oxidized ferredoxin (R08689, EC 1.17.7.1). Catalysed by (E)-4-hydroxy-3-methylbut-2-enyl-diphosphate synthase: ispG (I598_1056). Alternatively: 1-Hydroxy-2-methyl-2-butenyl 4-diphosphate + H2O + Oxidized flavodoxin <=> 2-C-Methyl-D-erythritol 2,4-cyclodiphosphate + Reduced flavodoxin (R10859, EC 1.17.7.3). Catalysed by (E)-4-hydroxy-3-methylbut-2-enyl-diphosphate synthase: ispG.
7) 1-Hydroxy-2-methyl-2-butenyl 4-diphosphate <=> Isopentenyl diphosphate. 1-Hydroxy-2-methyl-2-butenyl 4-diphosphate + 2 Reduced ferredoxin + 2 H+ <=> Isopentenyl diphosphate + 2 Oxidized ferredoxin + H2O (R05884, EC 1.17.7.4). Catalysed by 4-hydroxy-3-methylbut-2-en-1-yl diphosphate reductase: ispH (I598_1378).
8) Isopentenyl diphosphate <=> Dimethylallyl diphosphate (R01123, EC 5.3.3.2). Catalysed by isopentenyl-diphosphate Delta-isomerase: fni (I598_0506), idi (I598_2200).

## Reaction sequence 4
1) L-Glutamyl-tRNA(Glu) <=> (S)-4-Amino-5-oxopentanoate. L-Glutamyl-tRNA(Glu) + NADPH + H+ <=> (S)-4-Amino-5-oxopentanoate + tRNA(Glu) + NADP+ (R04109, EC 1.2.1.70). Catalysed by glutamyl-tRNA reductase: hemA (I598_2755).
2) (S)-4-Amino-5-oxopentanoate <=> 5-Aminolevulinate. 5-Aminolevulinate <=> (S)-4-Amino-5-oxopentanoate (R02272, EC 5.4.3.8). Catalysed by glutamate-1-semialdehyde 2,1-aminomutase: hemL (I598_2747).
3) 5-Aminolevulinate <=> Porphobilinogen. 2 5-Aminolevulinate <=> Porphobilinogen + 2 H2O (R00036, EC 4.2.1.24). Catalysed by porphobilinogen synthase: hemB (I598_2748).
4) Porphobilinogen <=> Hydroxymethylbilane. 4 Porphobilinogen + H2O <=> Hydroxymethylbilane + 4 Ammonia (R00084, EC 2.5.1.61). Catalysed by hydroxymethylbilane synthase: hemC (I598_2750).
5) Hydroxymethylbilane <=> Uroporphyrinogen III. Hydroxymethylbilane <=> Uroporphyrinogen III + H2O (R03165, EC 4.2.1.75). Catalysed by uroporphyrinogen-III synthase: I598_0004.
6) Uroporphyrinogen III <=> Precorrin 2. 2 S-Adenosyl-L-methionine + Uroporphyrinogen III <=> 2 S-Adenosyl-L-homocysteine + Precorrin 2 (R03194, EC 2.1.1.107). Catalysed by uroporphyrin-III C-methyltransferase / precorrin-2 dehydrogenase / sirohydrochlorin ferrochelatase: cysG_2 (I598_1529); uroporphyrin-III C-methyltransferase: cysG_1 (I598_0003).
7) Precorrin 2 <=> Sirohydrochlorin. Precorrin 2 + NAD+ <=> Sirohydrochlorin + NADH + H+ (R03947, EC 1.3.1.76). Catalysed by uroporphyrin-III C-methyltransferase / precorrin-2 dehydrogenase / sirohydrochlorin ferrochelatase: cysG_2.
8) Sirohydrochlorin <=> Siroheme. Siroheme + 2 H+ <=> Fe2+ + Sirohydrochlorin (R02864, EC 4.99.1.4). Catalysed by uroporphyrin-III C-methyltransferase / precorrin-2 dehydrogenase / sirohydrochlorin ferrochelatase: cysG_2.

## Reaction sequence 5
1) Acetyl-CoA <=> Acetoacetyl-CoA. 2 Acetyl-CoA <=> CoA + Acetoacetyl-CoA (R00238, EC 2.3.1.16, 2.3.1.9). Catalysed by acetyl-CoA C-acetyltransferase: pcaF (I598_0817), yhfS (I598_1195), I598_1390, fadI (I598_2044); acetyl-CoA acyltransferase: paaJ (I598_0460).
2) Acetoacetyl-CoA + Acetyl-CoA <=> (S)-3-Hydroxy-3-methylglutaryl-CoA. (S)-3-Hydroxy-3-methylglutaryl-CoA + CoA <=> Acetyl-CoA + H2O + Acetoacetyl-CoA (R01978, EC 2.3.3.10). Catalysed by hydroxymethylglutaryl-CoA synthase: pksG (I598_0504).
3) (S)-3-Hydroxy-3-methylglutaryl-CoA <=> (R)-Mevalonate. (R)-Mevalonate + CoA + 2 NADP+ <=> (S)-3-Hydroxy-3-methylglutaryl-CoA + 2 NADPH + 2 H+ (R02082, EC 1.1.1.34). Catalysed by hydroxymethylglutaryl-CoA reductase (NADPH): I598_0505.
4) (R)-Mevalonate <=> (R)-5-Phosphomevalonate. ATP + (R)-Mevalonate <=> ADP + (R)-5-Phosphomevalonate (R02245, EC 2.7.1.36). Catalysed by mevalonate kinase: galK_1 (I598_0509).
5) (R)-5-Phosphomevalonate <=> (R)-5-Diphosphomevalonate. ATP + (R)-5-Phosphomevalonate <=> ADP + (R)-5-Diphosphomevalonate (R03245, EC 2.7.4.2). Catalysed by phosphomevalonate kinase: I598_0507.
6) (R)-5-Diphosphomevalonate <=> Isopentenyl diphosphate. ATP + (R)-5-Diphosphomevalonate <=> ADP + Orthophosphate + Isopentenyl diphosphate + CO2 (R01121, EC 4.1.1.33). Catalysed by diphosphomevalonate decarboxylase: I598_0508.
7) Isopentenyl diphosphate <=> Dimethylallyl diphosphate. Reaction R01123 (fni, idi), as in step 8 of reaction sequence 3.

## Reaction sequence 6
1) Acetyl-CoA + Oxaloacetate <=> Citrate. Citrate + CoA <=> Acetyl-CoA + H2O + Oxaloacetate (R00351, EC 2.3.3.1, 2.3.3.5). Catalysed by citrate synthase: gltA2 (I598_1348); 2-methylcitrate synthase: gltA (I598_3406).
2) Citrate <=> cis-Aconitate. Citrate <=> cis-Aconitate + H2O (R01325, EC 4.2.1.3). Catalysed by aconitate hydratase A / 2-methylisocitrate dehydratase: acnA (I598_0442).
3) cis-Aconitate <=> Isocitrate. Isocitrate <=> cis-Aconitate + H2O (R01900, EC 4.2.1.3). Catalysed by aconitate hydratase A / 2-methylisocitrate dehydratase: acnA.
4) Isocitrate <=> Glyoxylate. Isocitrate <=> Succinate + Glyoxylate (R00479, EC 4.1.3.1). Catalysed by isocitrate/methylisocitrate lyase: icl (I598_1394).
5) Acetyl-CoA + Glyoxylate <=> (S)-Malate. (S)-Malate + CoA <=> Acetyl-CoA + H2O + Glyoxylate (R00472, EC 2.3.3.9). Catalysed by malate synthase: aceB (I598_1395).
6) (S)-Malate <=> Oxaloacetate. (S)-Malate + NAD+ <=> Oxaloacetate + NADH + H+ (R00342, EC 1.1.1.37). Catalysed by malate dehydrogenase: mdh (I598_1491).

## Reaction sequence 7
1) L-Aspartate <=> 4-Phospho-L-aspartate. ATP + L-Aspartate <=> ADP + 4-Phospho-L-aspartate (R00480, EC 2.7.2.4). Catalysed by aspartate kinase: ask (I598_2925).
2) 4-Phospho-L-aspartate <=> L-Aspartate 4-semialdehyde. L-Aspartate 4-semialdehyde + Orthophosphate + NADP+ <=> 4-Phospho-L-aspartate + NADPH + H+ (R02291, EC 1.2.1.11). Catalysed by aspartate-semialdehyde dehydrogenase: asd (I598_2926).
3) L-Aspartate 4-semialdehyde <=> L-Homoserine. L-Homoserine + NAD+ <=> L-Aspartate 4-semialdehyde + NADH + H+ (R01773, EC 1.1.1.3). Catalysed by homoserine dehydrogenase: hom (I598_3414). Alternatively: L-Homoserine + NADP+ <=> L-Aspartate 4-semialdehyde + NADPH + H+ (R01775, EC 1.1.1.3). Catalysed by homoserine dehydrogenase: hom.
4) L-Homoserine <=> O-Phospho-L-homoserine. ATP + L-Homoserine <=> ADP + O-Phospho-L-homoserine (R01771, EC 2.7.1.39). Catalysed by homoserine kinase: thrB (I598_3416).
5) O-Phospho-L-homoserine <=> L-Threonine. O-Phospho-L-homoserine + H2O <=> L-Threonine + Orthophosphate (R01466, EC 4.2.3.1). Catalysed by threonine synthase: thrC (I598_3415).

## Reaction sequence 8
1) Ammonia <=> L-Glutamine. ATP + L-Glutamate + Ammonia <=> ADP + Orthophosphate + L-Glutamine (R00253, EC 6.3.1.2). Catalysed by glutamine synthetase: glnA_1 (I598_0337), glnA_2 (I598_0347).
2) L-Glutamine <=> Carbamoyl phosphate. 2 ATP + L-Glutamine + HCO3- + H2O <=> 2 ADP + Orthophosphate + L-Glutamate + Carbamoyl phosphate (R00575, EC 6.3.5.5). Catalysed by carbamoyl-phosphate synthase large subunit: carB_1 (I598_0592), carB_2 (I598_0874); carbamoyl-phosphate synthase small subunit: carA (I598_0591).
3) Carbamoyl phosphate <=> L-Citrulline. Carbamoyl phosphate + L-Ornithine <=> Orthophosphate + L-Citrulline (R01398, EC 2.1.3.3). Catalysed by ornithine carbamoyltransferase: argF (I598_0923).
4) L-Citrulline <=> N-(L-Arginino)succinate. ATP + L-Citrulline + L-Aspartate <=> AMP + Diphosphate + N-(L-Arginino)succinate (R01954, EC 6.3.4.5). Catalysed by argininosuccinate synthase: argG (I598_0921).
5) N-(L-Arginino)succinate <=> L-Arginine. N-(L-Arginino)succinate <=> Fumarate + L-Arginine (R01086, EC 4.3.2.1). Catalysed by argininosuccinate lyase: argH (I598_0920).
6) L-Arginine <=> CO2 + Ammonia. L-Arginine + 2 H2O <=> L-Ornithine + CO2 + 2 Ammonia (R13308, EC 3.5.3.27). Catalysed by arginine dihydrolase: I598_2650.

## Reaction sequence 9
1) L-Valine <=> 3-Methyl-2-oxobutanoic acid. Reaction R01214 (ilvE, dat), as in step 5 of reaction sequence 1.
2) 3-Methyl-2-oxobutanoic acid <=> 2-Dehydropantoate. 5,10-Methylenetetrahydrofolate + 3-Methyl-2-oxobutanoic acid + H2O <=> Tetrahydrofolate + 2-Dehydropantoate (R01226, EC 2.1.2.11). Catalysed by 3-methyl-2-oxobutanoate hydroxymethyltransferase: panB (I598_0336).
3) 2-Dehydropantoate <=> (R)-Pantoate. (R)-Pantoate + NADP+ <=> 2-Dehydropantoate + NADPH + H+ (R02472, EC 1.1.1.169). Catalysed by 2-dehydropantoate 2-reductase: I598_0176.
4) New starting compound: L-Aspartate <=> beta-Alanine. L-Aspartate <=> beta-Alanine + CO2 (R00489, EC 4.1.1.11, 4.1.1.15). Catalysed by aspartate 1-decarboxylase: panD (I598_3026); glutamate decarboxylase: gadB_2 (I598_0877).
5) (R)-Pantoate + beta-Alanine <=> Pantothenate. ATP + (R)-Pantoate + beta-Alanine <=> AMP + Diphosphate + Pantothenate (R02473, EC 6.3.2.1). Catalysed by pantoate--beta-alanine ligase: panC (I598_3025).

## Reaction sequence 10
1) 3-Methyl-2-oxobutanoic acid + Acetyl-CoA <=> alpha-Isopropylmalate. alpha-Isopropylmalate + CoA <=> Acetyl-CoA + 3-Methyl-2-oxobutanoic acid + H2O (R01213, EC 2.3.3.13). Catalysed by 2-isopropylmalate synthase: leuA_1 (I598_0069), leuA_2 (I598_0248).
2) alpha-Isopropylmalate <=> (2R,3S)-3-Isopropylmalate. alpha-Isopropylmalate <=> 2-Isopropylmaleate + H2O (R03968, EC 4.2.1.33). Catalysed by 3-isopropylmalate/(R)-2-methylmalate dehydratase large subunit: leuC (I598_0098); 3-isopropylmalate/(R)-2-methylmalate dehydratase small subunit: leuD (I598_0099). Then: (2R,3S)-3-Isopropylmalate <=> 2-Isopropylmaleate + H2O (R04001, EC 4.2.1.33). Catalysed by 3-isopropylmalate/(R)-2-methylmalate dehydratase large subunit: leuC; 3-isopropylmalate/(R)-2-methylmalate dehydratase small subunit: leuD.
3) (2R,3S)-3-Isopropylmalate => 4-Methyl-2-oxopentanoate. (2R,3S)-3-Isopropylmalate + NAD+ <=> (2S)-2-Isopropyl-3-oxosuccinate + NADH + H+ (R04426, EC 1.1.1.85). Catalysed by 3-isopropylmalate dehydrogenase: leuB (I598_0065). Then: 4-Methyl-2-oxopentanoate + CO2 <=> (2S)-2-Isopropyl-3-oxosuccinate (R01652). Non-enzymatic.

## Reaction sequence 11
1) D-Glucose 1-phosphate <=> dTDP-glucose. dTTP + D-Glucose 1-phosphate <=> Diphosphate + dTDP-glucose (R02328, EC 2.7.7.24). Catalysed by glucose-1-phosphate thymidylyltransferase: rmlA (I598_3095).
2) dTDP-glucose <=> dTDP-4-oxo-6-deoxy-D-glucose. dTDP-glucose <=> dTDP-4-oxo-6-deoxy-D-glucose + H2O (R06513, EC 4.2.1.46). Catalysed by dTDP-glucose 4,6-dehydratase: rmlB (I598_3092).
3) dTDP-4-oxo-6-deoxy-D-glucose <=> dTDP-4-dehydro-beta-L-rhamnose (R06514, EC 5.1.3.13). Catalysed by dTDP-4-dehydrorhamnose 3,5-epimerase: rmlC (I598_3093).
4) dTDP-4-dehydro-beta-L-rhamnose <=> dTDP-L-rhamnose. dTDP-L-rhamnose + NADP+ <=> dTDP-4-dehydro-beta-L-rhamnose + NADPH + H+ (R02777, EC 1.1.1.133). Catalysed by dTDP-4-dehydrorhamnose reductase: strL (I598_3094).

## Reaction sequence 12
1) Dimethylallyl diphosphate + Isopentenyl diphosphate <=> Geranyl diphosphate. Dimethylallyl diphosphate + Isopentenyl diphosphate <=> Diphosphate + Geranyl diphosphate (R01658, EC 2.5.1.1). Catalysed by geranylgeranyl diphosphate synthase, type I: ispB (I598_0396); geranylgeranyl diphosphate synthase, type II: I598_2036.
2) Geranyl diphosphate + Isopentenyl diphosphate <=> trans,trans-Farnesyl diphosphate. Geranyl diphosphate + Isopentenyl diphosphate <=> Diphosphate + trans,trans-Farnesyl diphosphate (R02003, EC 2.5.1.10). Catalysed by geranylgeranyl diphosphate synthase, type I: ispB; geranylgeranyl diphosphate synthase, type II: I598_2036.
3) trans,trans-Farnesyl diphosphate + Isopentenyl diphosphate <=> Geranylgeranyl diphosphate. trans,trans-Farnesyl diphosphate + Isopentenyl diphosphate <=> Diphosphate + Geranylgeranyl diphosphate (R02061, EC 2.5.1.29). Catalysed by geranylgeranyl diphosphate synthase, type I: ispB; geranylgeranyl diphosphate synthase, type II: I598_2036.

## Reaction sequence 13
1) L-Serine <=> O-Acetyl-L-serine. L-Serine + Acetyl-CoA <=> O-Acetyl-L-serine + CoA (R00586, EC 2.3.1.30). Catalysed by serine O-acetyltransferase: cysE (I598_1146).
2) O-Acetyl-L-serine + Hydrogen sulfide <=> L-Cysteine. O-Acetyl-L-serine + Hydrogen sulfide <=> L-Cysteine + Acetate (R00897, EC 2.5.1.47). Catalysed by cysteine synthase: cysK1 (I598_1145).

## Reaction sequence 14 (genes listed for only part of it)
1) L-Glutamate <=> L-Glutamyl-tRNA(Glu). tRNA(Glu) + L-Glutamate + ATP <=> L-Glutamyl-tRNA(Glu) + Diphosphate + AMP (R05578, EC 6.1.1.17). Catalysed by glutamyl-tRNA synthetase: gltX (I598_0087).
2) L-Glutamyl-tRNA(Glu) <=> (S)-4-Amino-5-oxopentanoate. Reaction R04109 (hemA), as in step 1 of reaction sequence 4.
3) (S)-4-Amino-5-oxopentanoate <=> 5-Aminolevulinate. Reaction R02272 (hemL), as in step 2 of reaction sequence 4.
4) 5-Aminolevulinate <=> Porphobilinogen. Reaction R00036 (hemB), as in step 3 of reaction sequence 4.
5) Porphobilinogen <=> Hydroxymethylbilane. Reaction R00084 (hemC), as in step 4 of reaction sequence 4.
6) Hydroxymethylbilane <=> Uroporphyrinogen III. Reaction R03165 (I598_0004), as in step 5 of reaction sequence 4.
7) Uroporphyrinogen III <=> Coproporphyrinogen III. Uroporphyrinogen III <=> Coproporphyrinogen III + 4 CO2 (R03197, EC 4.1.1.37). Catalysed by uroporphyrinogen decarboxylase: hemE (I598_2754).
8) Coproporphyrinogen III <=> Protoporphyrinogen IX. Reaction R03220 or R06895. No gene is listed for this step.
9) Protoporphyrinogen IX <=> Protoporphyrin. Protoporphyrinogen IX + 3 Oxygen <=> Protoporphyrin + 3 Hydrogen peroxide (R03222, EC 1.3.3.4). Catalysed by protoporphyrinogen/coproporphyrinogen III oxidase: hemY (I598_2753).
10) Protoporphyrin <=> Heme. Protoporphyrin + Fe2+ <=> Heme + 2 H+ (R00310, EC 4.98.1.1). Catalysed by protoporphyrin/coproporphyrin ferrochelatase: hemH (I598_3283).

## Reaction sequence 15 (genes listed for only part of it)
1) GTP <=> 2,5-Diamino-6-(5-phospho-D-ribosylamino)pyrimidin-4(3H)-one. GTP + 4 H2O <=> Formate + 2,5-Diamino-6-(5-phospho-D-ribosylamino)pyrimidin-4(3H)-one + 2 Orthophosphate (R00425, EC 3.5.4.25). Catalysed by 3,4-dihydroxy 2-butanone 4-phosphate synthase / GTP cyclohydrolase II: ribBA (I598_0710).
2) 2,5-Diamino-6-(5-phospho-D-ribosylamino)pyrimidin-4(3H)-one <=> 5-Amino-6-(5'-phosphoribosylamino)uracil. 2,5-Diamino-6-(5-phospho-D-ribosylamino)pyrimidin-4(3H)-one + H2O <=> 5-Amino-6-(5'-phosphoribosylamino)uracil + Ammonia (R03459, EC 3.5.4.26). Catalysed by diaminohydroxyphosphoribosylaminopyrimidine deaminase / 5-amino-6-(5-phosphoribosylamino)uracil reductase: ribD (I598_0712).
3) 5-Amino-6-(5'-phosphoribosylamino)uracil <=> 5-Amino-6-(5'-phospho-D-ribitylamino)uracil. 5-Amino-6-(5'-phospho-D-ribitylamino)uracil + NADP+ <=> 5-Amino-6-(5'-phosphoribosylamino)uracil + NADPH + H+ (R03458, EC 1.1.1.193). Catalysed by diaminohydroxyphosphoribosylaminopyrimidine deaminase / 5-amino-6-(5-phosphoribosylamino)uracil reductase: ribD.
4) 5-Amino-6-(5'-phospho-D-ribitylamino)uracil <=> 5-Amino-6-(1-D-ribitylamino)uracil. Reaction R07280. No gene is listed for this step.
5) New starting compound: D-Ribulose 5-phosphate <=> L-3,4-Dihydroxybutan-2-one 4-phosphate. D-Ribulose 5-phosphate <=> L-3,4-Dihydroxybutan-2-one 4-phosphate + Formate (R07281, EC 4.1.99.12). Catalysed by 3,4-dihydroxy 2-butanone 4-phosphate synthase / GTP cyclohydrolase II: ribBA.
6) 5-Amino-6-(1-D-ribitylamino)uracil + L-3,4-Dihydroxybutan-2-one 4-phosphate <=> 6,7-Dimethyl-8-(D-ribityl)lumazine. 5-Amino-6-(1-D-ribitylamino)uracil + L-3,4-Dihydroxybutan-2-one 4-phosphate <=> 6,7-Dimethyl-8-(D-ribityl)lumazine + 2 H2O + Orthophosphate (R04457, EC 2.5.1.78). Catalysed by 6,7-dimethyl-8-ribityllumazine synthase: ribH (I598_0709).
7) 6,7-Dimethyl-8-(D-ribityl)lumazine <=> Riboflavin. 2 6,7-Dimethyl-8-(D-ribityl)lumazine <=> Riboflavin + 5-Amino-6-(1-D-ribitylamino)uracil (R00066, EC 2.5.1.9). Catalysed by riboflavin synthase: ribE (I598_0711).
8) Riboflavin <=> FMN. ATP + Riboflavin <=> ADP + FMN (R00549, EC 2.7.1.26). Catalysed by riboflavin kinase / FMN adenylyltransferase: ribF (I598_1046).
9) FMN <=> FAD. ATP + FMN <=> Diphosphate + FAD (R00161, EC 2.7.7.2). Catalysed by riboflavin kinase / FMN adenylyltransferase: ribF.

## Reaction sequence 16 (genes listed for only part of it)
1) L-Aspartate <=> 4-Phospho-L-aspartate. Reaction R00480 (ask), as in step 1 of reaction sequence 7.
2) 4-Phospho-L-aspartate <=> L-Aspartate 4-semialdehyde. Reaction R02291 (asd), as in step 2 of reaction sequence 7.
3) L-Aspartate 4-semialdehyde <=> (2S,4S)-4-Hydroxy-2,3,4,5-tetrahydrodipicolinate. L-Aspartate 4-semialdehyde + Pyruvate <=> (2S,4S)-4-Hydroxy-2,3,4,5-tetrahydrodipicolinate + H2O (R10147, EC 4.3.3.7). Catalysed by 4-hydroxy-tetrahydrodipicolinate synthase: dapA (I598_1027).
4) (2S,4S)-4-Hydroxy-2,3,4,5-tetrahydrodipicolinate <=> 2,3,4,5-Tetrahydrodipicolinate. 2,3,4,5-Tetrahydrodipicolinate + NAD+ + H2O <=> (2S,4S)-4-Hydroxy-2,3,4,5-tetrahydrodipicolinate + NADH + H+ (R04198, EC 1.17.1.8). Catalysed by 4-hydroxy-tetrahydrodipicolinate reductase: dapB (I598_1041). Alternatively: 2,3,4,5-Tetrahydrodipicolinate + NADP+ + H2O <=> (2S,4S)-4-Hydroxy-2,3,4,5-tetrahydrodipicolinate + NADPH + H+ (R04199, EC 1.17.1.8). Catalysed by 4-hydroxy-tetrahydrodipicolinate reductase: dapB.
5) 2,3,4,5-Tetrahydrodipicolinate <=> LL-2,6-Diaminoheptanedioate. Reaction R07613. No gene is listed for this step.
6) LL-2,6-Diaminoheptanedioate <=> meso-2,6-Diaminoheptanedioate (R02735, EC 5.1.1.7). Catalysed by diaminopimelate epimerase: dapF (I598_1002).
7) meso-2,6-Diaminoheptanedioate <=> L-Lysine. meso-2,6-Diaminoheptanedioate <=> L-Lysine + CO2 (R00451, EC 4.1.1.20). Catalysed by diaminopimelate decarboxylase: lysA (I598_3413).

## Reaction sequence 17
1) Chorismate <=> Isochorismate (R01717, EC 5.4.4.2). Catalysed by menaquinone-specific isochorismate synthase: pchA (I598_1722).

This pathway is Biosynthesis of secondary metabolites - Isoptericola dokdonensis.
KEGG pathway ido01110
Class: Pathway map
